One subsystem of phaeogem Ectocarpus sp2 MALE, a genome-scale metabolic model of Ectocarpus: 3 reactions and 7 genes.

1. 5,6,7,8-Tetrahydrofolate:NADP+ oxidoreductase
   a 7,8-dihydrofolate + NADPH + H+ -> a tetrahydrofolate + NADP+  (cytosol)
   Genes: (Ecto_sp2_M_contig4979_11356_1) or (Ecto_sp2_M_contig1479_3256_1)

2. 5,10-Methylenetetrahydrofolate:glycine hydroxymethyltransferase
   L-serine + a tetrahydrofolate <-> glycine + a 5,10-methylenetetrahydrofolate + H2O  (cytosol)
   Genes: (Ecto_sp2_M_contig10318_265_1) or (Ecto_sp2_M_contig10318_266_1) or (Ecto_sp2_M_contig6184_13010_1) or (Ecto_sp2_M_contig4991_11374_1) or (Ecto_sp2_M_contig10318_266_1 and Ecto_sp2_M_contig10318_265_1) or (Ecto_sp2_M_contig10318_266_1 and Ecto_sp2_M_contig6184_13010_1 and Ecto_sp2_M_contig10318_265_1)

3. 5,10-Methylenetetrahydrofolate:dUMP C-methyltransferase
   a 5,10-methylenetetrahydrofolate + dUMP -> dTMP + a 7,8-dihydrofolate  (cytosol)
   Genes: (Ecto_sp2_M_contig4979_11356_1) or (Ecto_sp2_M_contig1479_3256_1) or (Ecto_sp2_M_contig1389_2737_1)

Genes: Ecto_sp2_M_contig4979_11356_1, Ecto_sp2_M_contig1479_3256_1, Ecto_sp2_M_contig10318_265_1, Ecto_sp2_M_contig10318_266_1, Ecto_sp2_M_contig6184_13010_1, Ecto_sp2_M_contig4991_11374_1, Ecto_sp2_M_contig1389_2737_1

Subsystem: dTMP de novo biosynthesis (mitochondrial)